Porphyrin and chlorophyll metabolism in Neisseria elongata subsp. glycolytica ATCC 29315
Subsystem of KBase model GCF_000818035.1, a genome-scale metabolic model of Neisseria elongata subsp. glycolytica ATCC 29315. It holds 21 reactions and 12 genes.
The model file names no subsystems; reactions are grouped by the subsystem or pathway that their identifiers have in BiGG, VMH, KEGG or MetaCyc, so a group may be only a fragment of its pathway.

1. Uroporphyrinogen I carboxy-lyase (rxn03384_c0), EC 4.1.1.37
   4 H+ + UroporphyrinogenI ⇌ 4 CO2 + CoproporphyrinogenI  (cytosol)
   Genes: NELON_RS10525

2. ATP:cob(I)yrinic acid-a,c-diamide Cobeta-adenosyltransferase (rxn03535_c0), EC 2.5.1.17
   ATP + H+ + Cob(I)yrinate diamide ⇌ Triphosphate + Adenosyl cobyrinate diamide  (cytosol)
   Genes: NELON_RS10635

3. ATP:cobinamide Cobeta-adenosyltransferase (rxn05029_c0), EC 2.5.1.17
   ATP + H+ + Cobinamide ⇌ Triphosphate + Adenosyl cobinamide  (cytosol)
   Genes: NELON_RS10635

4. Adenosyl cobinamide kinase (rxn03536_c0), EC 2.7.1.156
   ATP + Adenosyl cobinamide → ADP + H+ + Adenosyl cobinamide phosphate  (cytosol)

5. Adenosyl cobinamide phosphate guanyltransferase (rxn03537_c0), EC 2.7.7.62
   GTP + Adenosyl cobinamide phosphate → PPi + H+ + Adenosylcobinamide-GDP  (cytosol)

6. Adenosylcobalamin 5'-phosphate synthase (rxn03538_c0), EC 2.7.8.26
   alpha-Ribazole + Adenosylcobinamide-GDP → H+ + GMP + Calomide  (cytosol)

7. 5-aminolevulinate hydro-lyase (adding 5-aminolevulinate and cyclizing; porphobilinogen-forming) (rxn00029_c0), EC 4.2.1.24
   2 5-Aminolevulinate → 2 H2O + H+ + Porphobilinogen  (cytosol)
   Genes: NELON_RS09275

8. porphobilinogen:(4-[2-carboxyethyl]-3-[carboxymethyl]pyrrol-2-yl)methyltransferase (hydrolysing) (rxn00060_c0), EC 2.5.1.61, 4.3.1.8
   H2O + 4 Porphobilinogen → 4 NH3 + Hydroxymethylbilane  (cytosol)
   Genes: NELON_RS08315

9. Hydroxymethylbilane hydro-lyase(cyclizing) (rxn02264_c0), EC 4.2.1.75
   Hydroxymethylbilane ⇌ H2O + UroporphyrinogenIII  (cytosol)
   Genes: NELON_RS08310

10. Uroporphyrinogen-III carboxy-lyase (rxn02288_c0), EC 4.1.1.37
   4 H+ + UroporphyrinogenIII ⇌ 4 CO2 + CoproporphyrinogenIII  (cytosol)
   Genes: NELON_RS10525

11. coproporphyrinogen-III:S-adenosyl-L-methionine oxidoreductase(decarboxylating) (rxn04704_c0), EC 1.3.98.3, 1.3.99.22
   2 S-Adenosyl-L-methionine + CoproporphyrinogenIII ⇌ 2 CO2 + 2 L-Methionine + ProtoporphyrinogenIX + 2 5'-Deoxyadenosine  (cytosol)
   Genes: NELON_RS10445

12. Coproporphyrinogen:oxygen oxidoreductase(decarboxylating) (rxn02303_c0), EC 1.3.3.3
   O2 + 2 H+ + CoproporphyrinogenIII ⇌ 2 H2O + 2 CO2 + ProtoporphyrinogenIX  (cytosol)
   Genes: NELON_RS03830

13. Protoporphyrinogen-IX:oxygen oxidoreductase (rxn02304_c0), EC 1.3.3.4
   3 O2 + 2 ProtoporphyrinogenIX → 6 H2O + 2 Protoporphyrin  (cytosol)

14. protoheme ferro-lyase (protoporphyrin-forming) (rxn00224_c0), EC 4.99.1.1
   Protoporphyrin + Fe2+ ⇌ Heme + 2 H+  (cytosol)
   Genes: NELON_RS03410

15. (S)-4-Amino-5-oxopentanoate 4,5-aminomutase (rxn01629_c0), EC 5.4.3.8
   5-Aminolevulinate ⇌ L-Glutamate1-semialdehyde  (cytosol)
   Genes: NELON_RS00915

16. L-glutamate-semialdehyde: NADP+ oxidoreductase(L-glutamyl-tRNA(Glu)-forming) (rxn06591_c0), EC 1.2.1.70
   NADPH + H+ + L-Glutamyl-tRNA-Glu ⇌ NADP + L-Glutamate1-semialdehyde + tRNA-Glu  (cytosol)
   Genes: NELON_RS04785

17. L-Glutamate:tRNA(Glu) ligase (AMP-forming) (rxn06937_c0), EC 6.1.1.17, 6.1.1.24
   ATP + L-Glutamate + tRNA-Glu → PPi + AMP + H+ + L-Glutamyl-tRNA-Glu  (cytosol)
   Genes: NELON_RS00895

18. S-Adenosyl-L-methionine:uroporphyrin-III C-methyltransferase (rxn02056_c0), EC 4.99.1.4
   2 H+ + Siroheme ⇌ Sirohydrochlorin + Fe2+  (cytosol)
   Genes: NELON_RS06295

19. S-Adenosyl-L-methionine:uroporphyrin-III C-methyltransferase (rxn02774_c0), EC 1.3.1.76
   NAD + Precorrin 2 → NADH + 2 H+ + Sirohydrochlorin  (cytosol)

20. Nicotinate-nucleotide:dimethylbenzimidazole phospho-D-ribosyltransferase (rxn02897_c0), EC 2.4.2.21
   Nicotinate ribonucleotide + Dimethylbenzimidazole → H+ + Niacin + alpha-Ribazole 5'-phosphate  (cytosol)

21. alpha-ribazole 5-phosphate phosphatase (rxn03150_c0), EC 3.1.3.73
   H2O + alpha-Ribazole 5'-phosphate → Phosphate + alpha-Ribazole  (cytosol)

Genes: NELON_RS10525, NELON_RS08315, NELON_RS08310, NELON_RS10635, NELON_RS00895, NELON_RS09275, NELON_RS00915, NELON_RS10445, NELON_RS03830, NELON_RS06295, NELON_RS04785, NELON_RS03410